# Cardiolipin Biosynthesis CL(i-12:0/14:0/19:0/i-19:0) (SMP0231023)

Organism: Homo sapiens
Category: Metabolite Pathway / Metabolic

## Reactions among these elements
1. Dihydroxyacetone phosphate + NADH => Glycerol 3-phosphate + NAD; catalyst: Glycerol-3-phosphate dehydrogenase [NAD(+)], cytoplasmic (GPD1)
2. Isododecanoyl-CoA + Glycerol 3-phosphate => Coenzyme A + LysoPA(i-12:0/0:0); catalyst: Glycerol-3-phosphate acyltransferase (GPAM)

## Proteins
Glycerol-3-phosphate dehydrogenase [NAD(+)], cytoplasmic (GPD1, P21695); 1-Acyl-sn-glycerol-3-phosphate acyltransferase epsilon (AGPAT5, Q9NUQ2); Phosphatidate cytidylyltransferase 2 (CDS2, O95674); CDP-diacylglycerol--glycerol-3-phosphate 3-phosphatidyltransferase, mitochondrial (PGS1, Q32NB8); Phosphatidylglycerophosphatase and protein-tyrosine phosphatase 1 (PTPMT1, Q8WUK0); Cardiolipin synthase (CRLS1, Q9UJA2); Glycerol-3-phosphate acyltransferase

## Genes in the diagram
GPAM

## Metabolites
Coenzyme A; Cytidine monophosphate; Cytidine triphosphate; Dihydroxyacetone phosphate; Glycerol 3-phosphate; Hydrogen Ion; Isododecanoyl-CoA; LysoPA(i-12:0/0:0); NAD; NADH; PG(16:0/16:0); Phosphate; Pyrophosphate; Tetradecanoyl-CoA ; Water

## Description
Cardiolipin (CL) is an important component of the inner mitochondrial membrane where it constitutes about 20% of the total lipid composition. It is essential for the optimal function of numerous enzymes that are involved in mitochondrial energy metabolism (Wikipedia). Cardiolipin biosynthesis occurs mainly in the mitochondria, but there also exists an alternative synthesis route for CDP-diacylglycerol that takes place in the endoplasmic reticulum. This second route may supplement this pathway. All membrane-localized enzymes are coloured dark green in the image. First, dihydroxyacetone phosphate (or glycerone phosphate) from glycolysis is used by the cytosolic enzyme glycerol-3-phosphate dehydrogenase [NAD(+)] to synthesize sn-glycerol 3-phosphate. Second, the mitochondrial outer membrane enzyme glycerol-3-phosphate acyltransferase esterifies an acyl-group to the sn-1 position of sn-glycerol 3-phosphate to form 1-acyl-sn-glycerol 3-phosphate (lysophosphatidic acid or LPA). Third, the enzyme 1-acyl-sn-glycerol-3-phosphate acyltransferase converts LPA into phosphatidic acid (PA or 1,2-diacyl-sn-glycerol 3-phosphate) by esterifying an acyl-group to the sn-2 position of the glycerol backbone. PA is then transferred to the inner mitochondrial membrane to continue cardiolipin synthesis. Fourth, magnesium-dependent phosphatidate cytidylyltransferase catalyzes the conversion of PA into CDP-diacylglycerol. Fifth, CDP-diacylglycerol--glycerol-3-phosphate 3-phosphatidyltransferase synthesizes phosphatidylglycerophosphate (PGP). Sixth, phosphatidylglycerophosphatase and protein-tyrosine phosphatase dephosphorylates PGP to form phosphatidylglycerol (PG). Last, cardiolipin synthase catalyzes the synthesis of cardiolipin by transferring a phosphatidyl group from a second CDP-diacylglycerol to PG. It requires a divalent metal cation cofactor.

## References
PMID 16678169, PMID 21173190, PMID 22409430, PMID 16460752, PMID 24549054, PMID 7772607, PMID 14702039, PMID 17974005